Sulfur cycle - Temnothorax longispinosus
KEGG pathway tln01320
Organism: Temnothorax longispinosus (Eukaryotes > Animals > Insects > Hymenoptera)
Genes are placed on KEGG's reference pathway by orthology. The organism may not use every step.
Only part of this genome's gene assignments is listed here.
Class: Pathway map

Sulfur is one of the six most common chemical elements CHNOPS that constitute living organisms. This map shows a biogeochemical cycle of sulfur compounds and how different microorganisms are responsible for chemical transformations under different environments including atmospheric, hydrospheric and lithospheric environments. Details of chemical reactions and responsible enzymes are shown in map00920 for Sulfur metabolism. Here chemical transformations are represented by KEGG modules, including sulfur reduction from elemental sulfur to hydrogen sulfide by sulfur-reducing bacteria and archaea, sulfide oxidation from hydrogen sulfide to elemental sulfur by sulfur-oxidizing phototrophs, sulfur oxidataion from thiosulfate to sulfate by sulfur-oxidizing chemotrophs, dissimilatory sulfate reduction by sulfate-reducing bacteria and archaea, and assimilatory sulfate reduction by both prokaryotes and eukaryotes excluding animals.

## Reactions
Sulfate => Adenylyl sulfate. ATP + Sulfate <=> Diphosphate + Adenylyl sulfate (R00529, EC 2.7.7.4). Catalysed by 3'-phosphoadenosine 5'-phosphosulfate synthase: 139819754, Papss (139819956).
Adenylyl sulfate => 3'-Phosphoadenylyl sulfate. ATP + Adenylyl sulfate <=> ADP + 3'-Phosphoadenylyl sulfate (R00509, EC 2.7.1.25). Catalysed by 3'-phosphoadenosine 5'-phosphosulfate synthase: 139819754, Papss.
